A KEGG organism pathway
Organism: Streptococcus pneumoniae 70585 (serotype 5) (Prokaryotes > Bacteria > Bacilli > Streptococcus)
The steps and any description are KEGG's general ones. This genome's genes are matched to them by orthology.

[Reactions]
  L-Glutamate => L-Glutamyl 5-phosphate. ATP + L-Glutamate <=> ADP + L-Glutamyl 5-phosphate (R00239, EC 2.7.2.11). Catalysed by glutamate 5-kinase: proB (SP70585_0970).
  L-Glutamyl 5-phosphate => L-Glutamate 5-semialdehyde. L-Glutamate 5-semialdehyde + Orthophosphate + NADP+ <=> L-Glutamyl 5-phosphate + NADPH + H+ (R03313, EC 1.2.1.41). Catalysed by glutamate-5-semialdehyde dehydrogenase: proA (SP70585_0971).

This pathway is Carbapenem biosynthesis - Streptococcus pneumoniae 70585 (serotype 5).
KEGG pathway snm00332
Class: Metabolism > Biosynthesis of other secondary metabolites
